# Arginine and proline metabolism - Escherichia coli O83:H1 NRG 857C (AIEC)
KEGG pathway eln00330
Organism: Escherichia coli O83:H1 NRG 857C (AIEC) (Prokaryotes > Bacteria > Enterobacteria > Escherichia)
Projected from a reference pathway through KEGG orthologs, so not all of it need apply to this organism.
Class: Metabolism > Amino acid metabolism

[Arginine succinyltransferase pathway, arginine => glutamate (module M00879, complete in this genome)]
1) L-Arginine => N2-Succinyl-L-arginine. Succinyl-CoA + L-Arginine <=> CoA + N2-Succinyl-L-arginine (R00832, EC 2.3.1.109). Catalysed by arginine N-succinyltransferase: NRG857_08755.
2) N2-Succinyl-L-arginine => N2-Succinyl-L-ornithine. N2-Succinyl-L-arginine + 2 H2O <=> N2-Succinyl-L-ornithine + CO2 + 2 Ammonia (R04189, EC 3.5.3.23). Catalysed by succinylarginine dihydrolase: NRG857_08740.
3) N2-Succinyl-L-ornithine => N-Succinyl-L-glutamate 5-semialdehyde. N2-Succinyl-L-ornithine + 2-Oxoglutarate <=> N-Succinyl-L-glutamate 5-semialdehyde + L-Glutamate (R04217, EC 2.6.1.81). Catalysed by succinylornithine aminotransferase: NRG857_08760.
4) N-Succinyl-L-glutamate 5-semialdehyde => N-Succinyl-L-glutamate. N-Succinyl-L-glutamate 5-semialdehyde + NAD+ + H2O <=> N-Succinyl-L-glutamate + NADH + H+ (R05049, EC 1.2.1.71). Catalysed by succinylglutamic semialdehyde dehydrogenase: astD (NRG857_08750).
5) N-Succinyl-L-glutamate => L-Glutamate. N-Succinyl-L-glutamate + H2O <=> L-Glutamate + Succinate (R00411, EC 3.5.1.96). Catalysed by succinylglutamate desuccinylase: NRG857_08735.

[Polyamine biosynthesis, arginine => agmatine => putrescine => spermidine (module M00133, complete in this genome)]
1) L-Arginine => Agmatine. L-Arginine <=> Agmatine + CO2 (R00566, EC 4.1.1.19). Catalysed by arginine decarboxylase: NRG857_20650; arginine decarboxylase: NRG857_14440.
2) Agmatine => Putrescine. Agmatine + H2O <=> Putrescine + Urea (R01157, EC 3.5.3.11). Catalysed by agmatinase: NRG857_14430.
3) New starting compound: S-Adenosyl-L-methionine => S-Adenosylmethioninamine. S-Adenosyl-L-methionine + H+ <=> S-Adenosylmethioninamine + CO2 (R00178, EC 4.1.1.50). Catalysed by S-adenosylmethionine decarboxylase: NRG857_00625.
4) S-Adenosylmethioninamine + Putrescine => Spermidine. S-Adenosylmethioninamine + Putrescine <=> 5'-Methylthioadenosine + Spermidine (R01920, EC 2.5.1.16). Catalysed by spermidine synthase: NRG857_00630.

[Proline biosynthesis, glutamate => proline (module M00015, complete in this genome)]
1) L-Glutamate => L-Glutamyl 5-phosphate. ATP + L-Glutamate <=> ADP + L-Glutamyl 5-phosphate (R00239, EC 2.7.2.11). Catalysed by glutamate 5-kinase: NRG857_01315.
2) L-Glutamyl 5-phosphate => L-Glutamate 5-semialdehyde. L-Glutamate 5-semialdehyde + Orthophosphate + NADP+ <=> L-Glutamyl 5-phosphate + NADPH + H+ (R03313, EC 1.2.1.41). Catalysed by glutamate-5-semialdehyde dehydrogenase: proA (NRG857_01320).
3) L-Glutamate 5-semialdehyde <=> (S)-1-Pyrroline-5-carboxylate. L-Glutamate 5-semialdehyde <=> (S)-1-Pyrroline-5-carboxylate + H2O (R03314). Non-enzymatic.
4) (S)-1-Pyrroline-5-carboxylate <=> L-Proline. L-Proline + NADP+ <=> (S)-1-Pyrroline-5-carboxylate + NADPH + H+ (R01251, EC 1.5.1.2). Catalysed by pyrroline-5-carboxylate reductase: NRG857_01800.

[Proline degradation, proline => glutamate (module M00970, complete in this genome)]
1) L-Proline => (S)-1-Pyrroline-5-carboxylate. L-Proline + Quinone <=> (S)-1-Pyrroline-5-carboxylate + Hydroquinone (R01253, EC 1.5.5.2). Catalysed by RHH-type transcriptional regulator, proline utilization regulon repressor / proline dehydrogenase / delta 1-pyrroline-5-carboxylate dehydrogenase: putA (NRG857_04915).
2) (S)-1-Pyrroline-5-carboxylate <=> L-Glutamate 5-semialdehyde. L-Glutamate 5-semialdehyde <=> (S)-1-Pyrroline-5-carboxylate + H2O (R03314). Non-enzymatic.
3) L-Glutamate 5-semialdehyde => L-Glutamate. L-Glutamate 5-semialdehyde + NADP+ + H2O <=> L-Glutamate + NADPH + H+ (R13148, EC 1.2.1.88). Catalysed by RHH-type transcriptional regulator, proline utilization regulon repressor / proline dehydrogenase / delta 1-pyrroline-5-carboxylate dehydrogenase: putA.

[Further reactions]
- (S)-1-Pyrroline-5-carboxylate <=> L-Proline. L-Proline + NAD+ <=> (S)-1-Pyrroline-5-carboxylate + NADH + H+ (R01248, EC 1.5.1.2). Catalysed by pyrroline-5-carboxylate reductase: NRG857_01800.
- L-Ornithine => Putrescine. L-Ornithine <=> Putrescine + CO2 (R00670, EC 4.1.1.17). Catalysed by ornithine decarboxylase: NRG857_03120, NRG857_14570.
- 4-Aminobutyraldehyde => 4-Aminobutanoate. 4-Aminobutyraldehyde + NAD+ + H2O <=> 4-Aminobutanoate + NADH + H+ (R02549, EC 1.2.1.19). Catalysed by aminobutyraldehyde dehydrogenase: NRG857_07130.
- Putrescine => N-Acetylputrescine. Acetyl-CoA + Putrescine <=> CoA + N-Acetylputrescine (R01154, EC 2.3.1.57). Catalysed by diamine N-acetyltransferase: NRG857_07930.
- Putrescine => 4-Aminobutyraldehyde. Putrescine + 2-Oxoglutarate <=> 4-Aminobutyraldehyde + L-Glutamate (R01155, EC 2.6.1.82). Catalysed by putrescine aminotransferase: NRG857_15300.
- Creatinine => N-Methylhydantoin. Creatinine + H2O <=> N-Methylhydantoin + Ammonia (R02922, EC 3.5.4.21). Catalysed by cytosine/creatinine deaminase: NRG857_01650.
- L-Glutamate 5-semialdehyde => L-Glutamate. L-Glutamate 5-semialdehyde + NAD+ + H2O <=> L-Glutamate + NADH + H+ (R00245, EC 1.2.1.88). Catalysed by RHH-type transcriptional regulator, proline utilization regulon repressor / proline dehydrogenase / delta 1-pyrroline-5-carboxylate dehydrogenase: putA.
- (S)-1-Pyrroline-5-carboxylate => L-Glutamate. (S)-1-Pyrroline-5-carboxylate + NAD+ + 2 H2O <=> L-Glutamate + NADH + H+ (R00707, EC 1.2.1.88). Catalysed by RHH-type transcriptional regulator, proline utilization regulon repressor / proline dehydrogenase / delta 1-pyrroline-5-carboxylate dehydrogenase: putA.
- L-1-Pyrroline-3-hydroxy-5-carboxylate => Hydroxyproline. Hydroxyproline + NAD+ <=> L-1-Pyrroline-3-hydroxy-5-carboxylate + NADH + H+ (R03291, EC 1.5.1.2). Catalysed by pyrroline-5-carboxylate reductase: NRG857_01800.
- L-1-Pyrroline-3-hydroxy-5-carboxylate => Hydroxyproline. Hydroxyproline + NADP+ <=> L-1-Pyrroline-3-hydroxy-5-carboxylate + NADPH + H+ (R03293, EC 1.5.1.2). Catalysed by pyrroline-5-carboxylate reductase: NRG857_01800.
- L-4-Hydroxyglutamate semialdehyde => L-erythro-4-Hydroxyglutamate. L-erythro-4-Hydroxyglutamate + NADH + H+ <=> L-4-Hydroxyglutamate semialdehyde + NAD+ + H2O (R05051, EC 1.2.1.88). Catalysed by RHH-type transcriptional regulator, proline utilization regulon repressor / proline dehydrogenase / delta 1-pyrroline-5-carboxylate dehydrogenase: putA.
- L-erythro-4-Hydroxyglutamate => (4R)-4-Hydroxy-2-oxoglutarate. L-erythro-4-Hydroxyglutamate + 2-Oxoglutarate <=> (4R)-4-Hydroxy-2-oxoglutarate + L-Glutamate (R05052, EC 2.6.1.1). Catalysed by aspartate aminotransferase: NRG857_04235.
- L-1-Pyrroline-3-hydroxy-5-carboxylate => L-erythro-4-Hydroxyglutamate. L-1-Pyrroline-3-hydroxy-5-carboxylate + NAD+ + 2 H2O <=> L-erythro-4-Hydroxyglutamate + NADH + H+ (R04444, EC 1.2.1.88). Catalysed by RHH-type transcriptional regulator, proline utilization regulon repressor / proline dehydrogenase / delta 1-pyrroline-5-carboxylate dehydrogenase: putA.
- L-1-Pyrroline-3-hydroxy-5-carboxylate => L-erythro-4-Hydroxyglutamate. L-1-Pyrroline-3-hydroxy-5-carboxylate + NADP+ + 2 H2O <=> L-erythro-4-Hydroxyglutamate + NADPH + H+ (R04445, EC 1.2.1.88). Catalysed by RHH-type transcriptional regulator, proline utilization regulon repressor / proline dehydrogenase / delta 1-pyrroline-5-carboxylate dehydrogenase: putA.

[Modules complete in this genome]
- Polyamine biosynthesis, arginine => agmatine => putrescine => spermidine (M00133)
- Proline biosynthesis, glutamate => proline (M00015)
- Arginine succinyltransferase pathway, arginine => glutamate (M00879)
- Proline degradation, proline => glutamate (M00970)
